output_orthofinder_from_UTI89 (PaulineGHG/aucomana): UTP and CTP de novo biosynthesis
Organism: an organism or community that the file does not name
3 reactions and 4 genes.

- ATP + UMP -> ADP + UDP in the cytosol. cytidylate kinase, encoded by (ECIAI1_0169) or (ECIAI1_0951).
- UDP + ATP -> UTP + ADP in the cytosol. nucleoside diphosphate kinase, encoded by ECIAI1_2570.
- ATP + L-glutamine + UTP + H2O -> 2 H+ + ADP + phosphate + CTP + L-glutamate in the cytosol. CTP synthetase, encoded by ECIAI1_2888.